EMBL GEMs Bacteroides fragilis YCH46: Exchange and demand reactions
Organism: Bacteroides fragilis YCH46
142 reactions.

Boundary reactions, extracellular space, both ways: D-Glucose; H2O; 1,4-alpha-D-glucan; H+; 2-Phosphoglycolate; L-Leucine; 3'-AMP; 3'-cmp; 3'-GMP; 3 Hydroxyphenylacetic acid; 3-Methylbutanoic acid; L-alanine-D-glutamate-meso-2,6-diaminoheptanedioate; 3'-UMP; 4-Hydroxybenzoate; L-Alanine; Chloride; L-alanine-D-glutamate-meso-2,6-diaminoheptanedioate-D-alanine; L-Arabinose; Alpha-L-Arabinan (3 subunits); L Arabinitol; 4-Aminobutanoate; Acetaldehyde; Acetate; Choline; Phosphate; Adenosine; Inosine; Ammonium; Adenine; L-Malate; D-Alanyl-D-alanine; L-Asparagine; D-Alanine; L-Glutamine; L-Arginine; Allantoin; Cys-Gly; Maltose; Maltotriose; Starch n=1200 repeat units (300 repeat units amylose, 900 repeat units amylopectin, corresponds to potatoe starch); Amylose (n=300 repeat units, alpha-1,4-glc); D Arabinose; Fe3+; L-Aspartate; Potassium; L-Proline; Cellobiose; Methanol; Butyrate (n-C4:0); Calcium; Choline sulfate; Citrate; Magnesium; Mn2+; Co2+; Zinc; Succinate; Formate; CO2; Cu2+; O2; L-Glutamate; Cytidine; Deoxyadenosine; Deoxyinosine; Decanoate (n-C10:0); Deoxycytidine; Deoxyguanosine; Dihydroxyacetone; D-Lactate; Deoxyuridine; Phosphoethanolamine KDO(2)-lipid (A); D-Galacturonate; Ethanol; H2; Fe2+; Enterochelin; Fe-enterobactin; D-Fructose; L-Fucose; Fumarate; D-Galactose; Galactomannan(n=4 repeat units mannose, alpha-1,4 man); Galactomannan (n=600 repeat units mannose, alpha-1,4 man); Galactomannan(n=6 repeat units mannose, alpha-1,4 man); Galactitol; Reduced glutathione; D-Glucuronate; Beta-1,3/1,4-glucan (Barley, n=6, Glc beta1->3,4 Glc); Beta-1,3/1,4-glucan (Barley, n=4, Glc beta1->3,4 Glc); D-Glyceraldehyde; Glycine betaine; Glycolate; Glycogen (n=1500 repeat units) (glc alpha 1,4/6 glc); Glycerol; Guanosine; Oxidized glutathione; Hydrogen peroxide; Guanine; Hydrogen sulfide; 4-Hydroxyphenylacetate; Hypoxanthine; L-Isoleucine; KDO(2)-lipid IV(A); Lactose; L-Lactate; Laminaribiose; Laminarin (n=30 repeat units, beta -1,3 glc); Mannotetraose; Melibiose; Methanesulfonate; Nitrous oxide; NMN; Nitrite; Nitrate; Nitric oxide; Uridine; Undecaprenyl diphosphate galactose-rhamnose-mannose-abequose-acetyl; Octanoate (n-C8:0); Phenylacetic acid; Propionate (n-C3:0); L-Prolinylglycine; Pullulan (n=1200 repeat units, alpha-1,4 and alph-1,6 bounds); Pyruvate; Sulfate; L-Valine; Raffinose; Spermidine; Urea; D-Ribose; D-Sorbitol; D-tartrate; Thymidine; Toluene; Uracil; Xanthine; Xanthosine; Xylan (4 backbone units, 1 glcur side chain); Xylotriose; D-Xylose; Xylobiose.

Boundary reactions, cytosol, leaves the system: 4-Hydroxy-benzyl alcohol.